EMBL GEMs Akkermansia muciniphila ATCC BAA 835: Anaplerotic Reactions
Organism: Akkermansia muciniphila ATCC BAA 835
5 reactions and 5 genes.
The model file names no subsystems; reactions are grouped by the subsystem or pathway that their identifiers have in BiGG, VMH, KEGG or MetaCyc, so a group may be only a fragment of its pathway.

1. Malic enzyme (NAD), EC 1.1.1.39
   L-Malate + NAD+ -> CO2 + NADH + Pyruvate  (cytosol)
   Genes: WP_012421129.1

2. Malic enzyme (NADP), EC 1.1.1.40
   L-Malate + NADP+ -> CO2 + NADPH + Pyruvate  (cytosol)
   Genes: WP_012421129.1

3. Inorganic diphosphatase, EC 3.6.1.1
   H2O + Diphosphate -> H+ + 2 Phosphate  (cytosol)
   Genes: WP_012419623.1 or WP_012420265.1 or GOZ73_RS03845 [WP_087393493_1]

4. Inorganic triphosphatase, EC 3.6.1.25
   H2O + Inorganic triphosphate -> H+ + Phosphate + Diphosphate  (cytosol)
   Genes: WP_012420265.1 or GOZ73_RS03845 [WP_087393493_1]

5. Phosphoenolpyruvate carboxykinase, EC 4.1.1.49
   ATP + Oxaloacetate -> ADP + CO2 + Phosphoenolpyruvate  (cytosol)
   Genes: WP_012420250.1

Genes: WP_012421129.1, WP_012419623.1, WP_012420265.1, GOZ73_RS03845, WP_012420250.1